AGORA2 Escherichia coli 2866750: Tetrahydrobiopterin metabolism
Organism: Escherichia coli 2866750
3 reactions and 2 genes.

- 6,7-dihydrobiopterin + proton + Nicotinamide adenine dinucleotide - reduced -> Nicotinamide adenine dinucleotide + 5,6,7,8-tetrahydrobiopterin in the cytosol. 6, 7-Dihydropteridine Reductase (EC 1.5.1.34), encoded by EC2866750_RS02940.
- GTP + Water -> 7,8-dihydroneopterin 3-triphosphate(4-) + Formate + proton in the cytosol. GTP Cyclohydrolase I (EC 3.5.4.16), encoded by 1116030.3.2277_1.peg.
- 6,7-dihydrobiopterin + proton + Nicotinamide adenine dinucleotide phosphate - reduced -> Nicotinamide adenine dinucleotide phosphate + 5,6,7,8-tetrahydrobiopterin in the cytosol. NADPH:6, 7-Dihydropteridine Oxidoreductase Ec:1.5.1.34, encoded by EC2866750_RS02940.